# Cardiolipin Biosynthesis CL(15:0/18:0/18:2(9Z,11Z)/18:2(9Z,11Z)) (SMP0299799)

Organism: Mus musculus
Category: Metabolite Pathway / Metabolic

## Summary
Cardiolipin (CL) is an important component of the inner mitochondrial membrane where it constitutes about 20% of the total lipid composition. It is essential for the optimal function of numerous enzymes that are involved in mitochondrial energy metabolism (Wikipedia). Cardiolipin biosynthesis occurs mainly in the mitochondria, but there also exists an alternative synthesis route for CDP-diacylglycerol that takes place in the endoplasmic reticulum. This second route may supplement this pathway. All membrane-localized enzymes are coloured dark green in the image. First, dihydroxyacetone phosphate (or glycerone phosphate) from glycolysis is used by the cytosolic enzyme glycerol-3-phosphate dehydrogenase [NAD(+)] to synthesize sn-glycerol 3-phosphate. Second, the mitochondrial outer membrane enzyme glycerol-3-phosphate acyltransferase esterifies an acyl-group to the sn-1 position of sn-glycerol 3-phosphate to form 1-acyl-sn-glycerol 3-phosphate (lysophosphatidic acid or LPA). Third, the enzyme 1-acyl-sn-glycerol-3-phosphate acyltransferase converts LPA into phosphatidic acid (PA or 1,2-diacyl-sn-glycerol 3-phosphate) by esterifying an acyl-group to the sn-2 position of the glycerol backbone. PA is then transferred to the inner mitochondrial membrane to continue cardiolipin synthesis. Fourth, magnesium-dependent phosphatidate cytidylyltransferase catalyzes the conversion of PA into CDP-diacylglycerol. Fifth, CDP-diacylglycerol--glycerol-3-phosphate 3-phosphatidyltransferase synthesizes phosphatidylglycerophosphate (PGP). Sixth, phosphatidylglycerophosphatase and protein-tyrosine phosphatase dephosphorylates PGP to form phosphatidylglycerol (PG). Last, cardiolipin synthase catalyzes the synthesis of cardiolipin by transferring a phosphatidyl group from a second CDP-diacylglycerol to PG. It requires a divalent metal cation cofactor.

## References
PMID 3027100, PMID 3755721, PMID 3015943, PMID 1721057, PMID 16682971, PMID 16141072